De Novo Triacylglycerol Biosynthesis TG(21:0/13:0/i-18:0) (SMP0105758, PW106799)

Organism: Rattus norvegicus
Category: Metabolic

Description:
A triglyceride (TG, triacylglycerol, TAG, or triacylglyceride) is an ester derived from glycerol and three fatty acids. Triglycerides are the main constituents of body fat in humans and other animals, as well as vegetable fat. They are also present in the blood to enable the bidirectional transference of adipose fat and blood glucose from the liver, and are a major component of human skin oils (Wikipedia). De novo biosynthesis of triglycerides is also known as the phosphatidic acid pathway, and it is mainly associated with the liver and adipose tissue. All membrane-localized enzymes are coloured dark green in the image. First, dihydroxyacetone phosphate (or glycerone phosphate) from glycolysis is used by the cytosolic enzyme glycerol-3-phosphate dehydrogenase [NAD(+)] to synthesize sn-glycerol 3-phosphate. Second, the mitochondrial outer membrane enzyme glycerol-3-phosphate acyltransferase esterifies an acyl-group to the sn-1 position of sn-glycerol 3-phosphate to form 1-acyl-sn-glycerol 3-phosphate (lysophosphatidic acid or LPA). The next three steps are localized to the endoplasmic reticulum membrane. The enzyme 1-acyl-sn-glycerol-3-phosphate acyltransferase converts LPA into phosphatidic acid (1,2-diacyl-sn-glycerol 3-phosphate) by esterifying an acyl-group to the sn-2 position of the glycerol backbone. Next, magnesium-dependent phosphatidate phosphatase catalyzes the conversion of phosphatidic acid into diacylglycerol. Last, the enzyme diacylglycerol O-acyltransferase synthesizes triacylglycerol from diacylglycerol and a fatty acyl-CoA.

Proteins:
Glycerol-3-phosphate dehydrogenase [NAD(+)] (Gpd1l, D3ZAP9); Glycerol-3-phosphate acyltransferase 2, mitochondrial (Gpat2, D3ZI76); 1-acylglycerol-3-phosphate O-acyltransferase 1; Lipin 2; Diacylglycerol O-acyltransferase 1 (Dgat1, Q9ERM3)

Metabolites:
Coenzyme A; DG(21:0/13:0/0:0); Dihydroxyacetone phosphate; Glycerol 3-phosphate; Heneicosanoyl-CoA; Hydrogen Ion; Isooctadecanoyl-CoA; LPA(21:0/0:0); NAD; NADH; PA(21:0/13:0); Phosphate; TG(21:0/13:0/i-18:0); Tridecanoyl-CoA; Water

Reactions:
1. NADH + Dihydroxyacetone phosphate + Hydrogen Ion => NAD + Glycerol 3-phosphate; catalyst: Glycerol-3-phosphate dehydrogenase [NAD(+)], cytoplasmic (Gpd1l)
2. Heneicosanoyl-CoA + Glycerol 3-phosphate => Coenzyme A + LPA(21:0/0:0); catalyst: Glycerol-3-phosphate acyltransferase 2, mitochondrial (Gpat2)
3. Transport: LPA(21:0/0:0) [Mitochondrial Outer Membrane] => LPA(21:0/0:0) [Endoplasmic Reticulum Membrane]
4. LPA(21:0/0:0) + Tridecanoyl-CoA => Coenzyme A + PA(21:0/13:0); catalyst: 1-acylglycerol-3-phosphate O-acyltransferase 1
5. Water + PA(21:0/13:0) => Phosphate + DG(21:0/13:0/0:0); catalyst: Lipin 2
6. Isooctadecanoyl-CoA + DG(21:0/13:0/0:0) => Coenzyme A + TG(21:0/13:0/i-18:0); catalyst: Diacylglycerol O-acyltransferase (Dgat1)

Linked pathways:
Glycolysis via Dihydroxyacetone phosphate